One subsystem of AGORA2 Escherichia coli Jurua 18 11, a genome-scale metabolic model of Escherichia coli Jurua 18 11, version 2.01: 17 reactions and 36 genes.

1. 2-Hydroxybutyrate:NAD+ Oxidoreductase, EC 1.1.1.27
   2-Hydroxybutyrate + NAD+ ⇌ 2-Oxobutanoate + H+ + NADH  (cytosol)
   Genes: ECJURUA1811_RS20175
   Rhea 36374; KEGG R01000; MetaNetX MNXR94796

2. 2-Oxobutanoate formate lyase, EC 2.3.1.54
   2-Oxobutanoate + CoA → Formate + Propanoyl-CoA  (cytosol)
   Genes: (ECJURUA1811_RS05435 or ECJURUA1811_RS22240 or ECJURUA1811_RS17145 or ECJURUA1811_RS04805) or ECJURUA1811_RS17145
   MetaNetX MNXR3938

3. 2-Methylcitrate Synthase, EC 2.3.3.5
   H2O + Oxaloacetate + Propanoyl-CoA → 2-methylcitrate(3-) + CoA + H+  (cytosol)
   Genes: (WP_001285909.1 or ECJURUA1811_RS02155) or ECJURUA1811_RS22570
   Rhea 23783; KEGG R00931; MetaNetX MNXR101417

4. 2-methylcitrate dehydratase, EC 4.2.1.79
   2-methylcitrate(3-) → (Z)-but-2-ene-1,2,3-tricarboxylate + H2O  (cytosol)
   Genes: WP_001275873.1 or ECJURUA1811_RS02160
   MetaNetX MNXR33677

5. 2-methylisocitrate dehydratase, EC 4.2.1.99
   (Z)-but-2-ene-1,2,3-tricarboxylate + H2O → (2S,3R)-3-hydroxybutane-1,2,3-tricarboxylate  (cytosol)

6. methylisocitrate lyase, EC 4.1.3.30
   (2S,3R)-3-hydroxybutane-1,2,3-tricarboxylate ⇌ Pyruvate + Succinate  (cytosol)
   Genes: ECJURUA1811_RS02150 or WP_000052203.1
   MetaNetX MNXR3442

7. Malonyl CoA pyruvate carboxytransferase
   Malonyl-CoA + Pyruvate ⇌ Acetyl-CoA + Oxaloacetate  (cytosol)
   Genes: ECJURUA1811_RS23845
   MetaNetX MNXR14578

8. S 2 Methyl 3 oxopropanoyl CoA pyruvate carboxyltransferase
   (S)-methylmalonyl-CoA(5-) + Pyruvate ⇌ Oxaloacetate + Propanoyl-CoA  (cytosol)
   Genes: ECJURUA1811_RS23845
   MetaNetX MNXR84576

9. Propanoyl-CoA:acetyl-CoA C-acyltransferase
   choloyl-CoA(4-) + Propanoyl-CoA ⇌ 3alpha,7alpha,12alpha-trihydroxy-24-oxo-5beta-cholestan-26-oyl-CoA(4-) + CoA  (cytosol)
   Genes: WP_001361018.1 or ECJURUA1811_RS02200

10. Phosphate acetyltransferase, EC 2.3.1.8
   phosphate + Propanoyl-CoA → CoA + Propanoyl phosphate  (cytosol)
   Genes: WP_000086722.1 or ECJURUA1811_RS12655 or WP_000582978.1
   MetaNetX MNXR4501

11. Propionate kinase, EC 2.7.2.1
   ADP + Propanoyl phosphate ⇌ ATP + Propionate  (cytosol)
   Genes: (ECJURUA1811_RS12650 or WP_000095707.1 or ECJURUA1811_RS17150) or (ECJURUA1811_RS17150 or WP_001297162.1) or (ECJURUA1811_RS17150 or WP_001297162.1)
   MetaNetX MNXR4375

12. Acetate Coenzyme A Ligase (ADP-Forming), EC 6.2.1.13
   ATP + CoA + Propionate → ADP + phosphate + Propanoyl-CoA  (cytosol)
   Genes: (ECJURUA1811_RS02165 or WP_000010295.1) and (ECJURUA1811_RS22920 or WP_000078209.1)
   MetaNetX MNXR95221

13. Acetyl Coenzyme A Synthase (Propionate), EC 6.2.1.17
   ATP + CoA + Propionate → AMP + Propanoyl-CoA + Diphosphate  (cytosol)
   Genes: WP_000010295.1 or ECJURUA1811_RS02165
   MetaNetX MNXR95222

14. 3-Hydroxypropionate Dehydrogenase, EC 1.1.1.59
   3-hydroxypropionate + NAD+ ⇌ H+ + 3-oxopropanoate + NADH  (cytosol)
   Genes: ECJURUA1811_RS19460
   MetaNetX MNXR161

15. 3-Oxopropanoate:NADP+ oxidoreductase (decarboxylating, CoA-acetylating)
   CoA + 3-oxopropanoate + NADP+ ⇌ H+ + Malonyl-CoA + NADPH  (cytosol)
   Genes: WP_001363239.1 or WP_000799956.1 or ECJURUA1811_RS18660
   MetaNetX MNXR8994

16. Acetoacetyl Coenzyme A:Acetate Coa-Transferase, EC 6.2.1.16
   Acetoacetate + ATP + CoA → Acetoacetyl-CoA + AMP + Diphosphate  (cytosol)
   Genes: unknown gene and (WP_001295492.1 or ECJURUA1811_RS16400 or ECJURUA1811_RS09795 or ECJURUA1811_RS16395)
   Rhea 16120; KEGG R01357; MetaNetX MNXR95136

17. Methylmalonyl-CoA mutase, EC 5.4.99.2
   Succinyl-CoA ⇌ (R)-methylmalonyl-CoA(5-)  (cytosol)
   Genes: WP_000064242.1 or ECJURUA1811_RS15995
   MetaNetX MNXR3604

Subsystem: Propanoate metabolism